C_scindens_ATCC35704 (cumbof/muODE): UDP-N-acetyl-D-glucosamine biosynthesis I
Organism: an organism or community that the file does not name
7 reactions and 3 genes.

1. D-glucose-6-phosphate aldose-ketose-isomerase, EC 5.3.1.9
   D-glucose-6-phosphate <=> D-fructose-6-phosphate  (cytosol)
   Genes: CP036170_1_982
   KEGG R00771; MetaNetX MNXR106678

2. L-glutamine:D-fructose-6-phosphate isomerase (deaminating), EC 2.6.1.16
   L-Glutamine + D-fructose-6-phosphate <=> L-Glutamate + D-Glucosamine phosphate  (cytosol)
   Genes: CP036170_1_3529
   KEGG R00768; MetaNetX MNXR106675

3. L-glutamine:D-fructose-6-phosphate isomerase (deaminating), EC 2.6.1.16
   L-Glutamine + 6-O-phosphonato-beta-D-fructofuranose <=> L-Glutamate + D-Glucosamine phosphate  (cytosol)
   Genes: CP036170_1_3529

4. D-Glucosamine 1-phosphate 1,6-phosphomutase, EC 5.4.2.10
   D-Glucosamine1-phosphate <=> D-Glucosamine phosphate  (cytosol)
   Genes: CP036170_1_2107
   KEGG R02060; MetaNetX MNXR102526

5. beta-D-Glucose 6-phosphate ketol-isomerase, EC 5.3.1.9
   beta-D-Glucose 6-phosphate <=> D-fructose-6-phosphate  (cytosol)
   Genes: CP036170_1_982

6. alpha-D-Glucose 6-phosphate ketol-isomerase, EC 5.3.1.9
   D-glucose-6-phosphate <=> beta-D-Glucose 6-phosphate  (cytosol)
   Genes: CP036170_1_982

7. alpha-D-Glucose 6-phosphate ketol-isomerase, EC 5.3.1.9
   6-O-phosphonato-alpha-D-glucopyranose <=> 6-O-phosphonato-beta-D-fructofuranose  (cytosol)
   Genes: CP036170_1_982

Genes: CP036170_1_3529, CP036170_1_982, CP036170_1_2107